Cardiolipin Biosynthesis CL(a-13:0/a-13:0/a-25:0/a-25:0) (SMP0043738, PW044642)

Organism: Homo sapiens
Category: Disease

Description:
Cardiolipin (CL) is an important component of the inner mitochondrial membrane where it constitutes about 20% of the total lipid composition. It is essential for the optimal function of numerous enzymes that are involved in mitochondrial energy metabolism. (Wikipedia) Cardiolipin biosynthesis occurs mainly in the mitochondria, but there also exists an alternative synthesis route for CDP-diacylglycerol that takes place in the endoplasmic reticulum. This second route may supplement this pathway. All membrane-localized enzymes are coloured dark green in the image. First, dihydroxyacetone phosphate (or glycerone phosphate) from glycolysis is used by the cytosolic enzyme glycerol-3-phosphate dehydrogenase [NAD(+)] to synthesize sn-glycerol 3-phosphate. Second, the mitochondrial outer membrane enzyme glycerol-3-phosphate acyltransferase esterifies an acyl-group to the sn-1 position of sn-glycerol 3-phosphate to form 1-acyl-sn-glycerol 3-phosphate (lysophosphatidic acid or LPA). Third, the enzyme 1-acyl-sn-glycerol-3-phosphate acyltransferase converts LPA into phosphatidic acid (PA or 1,2-diacyl-sn-glycerol 3-phosphate) by esterifying an acyl-group to the sn-2 position of the glycerol backbone. PA is then transferred to the inner mitochondrial membrane to continue cardiolipin synthesis. Fourth, magnesium-dependent phosphatidate cytidylyltransferase catalyzes the conversion of PA into CDP-diacylglycerol. Fifth, CDP-diacylglycerol--glycerol-3-phosphate 3-phosphatidyltransferase synthesizes phosphatidylglycerophosphate (PGP). Sixth, phosphatidylglycerophosphatase and protein-tyrosine phosphatase dephosphorylates PGP to form phosphatidylglycerol (PG). Last, cardiolipin synthase catalyzes the synthesis of cardiolipin by transferring a phosphatidyl group from a second CDP-diacylglycerol to PG. It requires a divalent metal cation cofactor. Newly synthesized cardiolipins undergo remodeling, a process carried out by the enzyme tafazzin. A mutated tafazzin gene disrupts this post-synthetic remodeling and causes Barth syndrome (BTHS), an X-linked human disease (PMID: 16973164). BTHS patients seem to lack acyl specificity and consequently, many potential cardiolipin species can exist (PMID: 16226238).

Steps:
1. NADH + Dihydroxyacetone phosphate + Hydrogen Ion => NAD + Glycerol 3-phosphate; catalyst: Glycerol-3-phosphate dehydrogenase [NAD(+)], cytoplasmic (GPD1)
2. Anteisotridecanoyl-CoA + Glycerol 3-phosphate => Coenzyme A + LPA(a-13:0/0:0); catalyst: Glycerol-3-phosphate acyltransferase 1, mitochondrial (GPAM)
3. Anteisotridecanoyl-CoA + LPA(a-13:0/0:0) => Coenzyme A + PA(a-13:0/a-13:0); catalyst: 1-acyl-sn-glycerol-3-phosphate acyltransferase epsilon (AGPAT5)
4. Cytidine triphosphate + PA(a-13:0/a-13:0) => CDP-DG(a-13:0/a-13:0) + Pyrophosphate; catalyst: Phosphatidate cytidylyltransferase 2 (CDS2); EC 2.7.7.41
5. CDP-DG(a-13:0/a-13:0) + Glycerol 3-phosphate => Cytidine monophosphate + PGP(a-13:0/a-13:0); catalyst: CDP-diacylglycerol--glycerol-3-phosphate 3-phosphatidyltransferase, mitochondrial (PGS1); EC 2.7.8.5
6. Water + PGP(a-13:0/a-13:0) => Phosphate + PG(a-13:0/a-13:0); catalyst: Phosphatidylglycerophosphatase and protein-tyrosine phosphatase 1 (PTPMT1)
7. PG(a-13:0/a-13:0) + CDP-DG(a-25:0/a-25:0) => Cytidine monophosphate + CL(a-13:0/a-13:0/a-25:0/a-25:0); catalyst: Cardiolipin synthase (CRLS1)

Linked pathways:
Glycolysis via Dihydroxyacetone phosphate

Proteins:
Phosphatidate cytidylyltransferase 2 (CDS2, O95674); Cardiolipin synthase (CRLS1, Q9UJA2); CDP-diacylglycerol--glycerol-3-phosphate 3-phosphatidyltransferase, mitochondrial (PGS1, Q32NB8); Glycerol-3-phosphate acyltransferase 1, mitochondrial (GPAM, Q9HCL2); Glycerol-3-phosphate dehydrogenase [NAD(+)], cytoplasmic (GPD1, P21695); Phosphatidylglycerophosphatase and protein-tyrosine phosphatase 1 (PTPMT1, Q8WUK0); 1-acyl-sn-glycerol-3-phosphate acyltransferase epsilon (AGPAT5, Q9NUQ2)

Metabolites:
Anteisotridecanoyl-CoA; CDP-DG(a-13:0/a-13:0); CDP-DG(a-25:0/a-25:0); CL(a-13:0/a-13:0/a-25:0/a-25:0); Coenzyme A; Cytidine monophosphate; Cytidine triphosphate; Dihydroxyacetone phosphate; Glycerol 3-phosphate; Hydrogen Ion; LPA(a-13:0/0:0); NAD; NADH; PA(a-13:0/a-13:0); PG(a-13:0/a-13:0); PGP(a-13:0/a-13:0); Phosphate; Pyrophosphate; Water

References:
PMID 16678169, PMID 21173190, PMID 22409430, PMID 18238778, PMID 16460752, PMID 24549054, PMID 7772607, PMID 14702039, PMID 17974005